NT5022 (franciscozorrilla/melanie_screen_GEMs): genome-scale metabolic model of an organism or community that the file does not name
File NT5022.xml in the GitHub repository franciscozorrilla/melanie_screen_GEMs.
Description: This model was built with CarveMe version 1.4.1

The model has 1139 reactions, 798 metabolites and 513 genes. Metabolites by compartment: cytosol 530, extracellular space 149, periplasm 119.
The model file names no subsystems; reactions are grouped by the subsystem or pathway that their identifiers have in BiGG, VMH, KEGG or MetaCyc, so a group may be only a fragment of its pathway.

Subsystems (reactions, genes):
- Exchange and demand reactions: 150, 0
- Transport: 109, 101
- Transport, Inner Membrane: 105, 70
- Nucleotide Salvage Pathway: 66, 28
- Cofactor and Prosthetic Group Biosynthesis: 61, 45
- Cell Envelope Biosynthesis: 57, 24
- Alternate Carbon Metabolism: 55, 39
- Transport, Outer Membrane Porin: 41, 2
- Glycerophospholipid metabolism: 39, 6
- Transport, extracellular: 32, 21
- Inorganic Ion Transport and Metabolism: 28, 25
- Purine and Pyrimidine Biosynthesis: 24, 26
- Glycolysis / Gluconeogenesis: 22, 22
- Methionine Metabolism: 19, 11
- Tyrosine, Tryptophan, and Phenylalanine Metabolism: 19, 19
- Arginine and proline metabolism: 15, 12
- Valine, leucine, and isoleucine metabolism: 15, 11
- Reactions with no subsystem: 12, 9
- Folate Metabolism: 12, 8
- Threonine and Lysine Metabolism: 11, 12
- Oxidative Phosphorylation: 11, 13
- Fatty Acid Metabolism: 11, 1
- Citric Acid Cycle: 10, 10
- Histidine metabolism: 10, 9
- Pyruvate metabolism: 9, 8
- Cysteine Metabolism: 9, 9
- Pentose phosphate pathway: 8, 8
- Murein Recycling: 7, 3
- Alanine and Aspartate Metabolism: 7, 9
- Mannan Metabolism: 7, 1
- Carbohydrates and related molecules: 6, 4
- Glycine and Serine Metabolism: 6, 9
- 4 hydroxyphenylacetate catabolism: 5, 2
- Polyprenyl Metabolism: 5, 2
- Fatty acid activation: 5, 2
- Glutamate metabolism: 5, 7
- Vitamins and Cofactor Biosynthesis: 5, 3
- Methylglyoxal Metabolism: 4, 5
- Aromatic Compound degradation: 4, 0
- Transport, Outer Membrane: 4, 2
- Energy Metabolism: 4, 2
- Xylan Metabolism: 4, 2
- Amino acids and related molecules: 4, 1
- Pentose and glucuronate interconversions: 3, 2
- Nucleotides: 3, 2
- Nitrogen metabolism: 3, 2
- Starch metabolism: 3, 2
- ATP-driven transport: 3, 10
- Starch and sucrose metabolism: 3, 5
- Pyrimidine metabolism: 3, 1
- Fatty acid synthesis: 3, 1
- Murein Biosynthesis: 3, 3
- Sulfur metabolism: 3, 0
- Anaplerotic Reactions: 3, 3
- Nucleotide Metabolism: 2, 2
- Purine metabolism: 2, 0
- Fructose and mannose metabolism: 2, 1
- Galactose metabolism: 2, 2
- Glycine, serine and threonine metabolism: 2, 1
- Glucan Metabolism: 2, 2
- Glycine, serine, alanine, and threonine metabolism: 2, 2
- Biomass and maintenance functions: 2, 2
- Valine, leucine and isoleucine degradation: 2, 1
- Amino Acid Metabolism: 2, 4
- TCA cycle: 2, 2
- Gluconeogenesis: 2, 0
- Respiration: 2, 2
- Membrane Lipid Metabolism: 1, 1
- Aminosugars metabolism: 1, 1
- Coenzymes and prosthetic groups: 1, 1
- Purine metabolism (De novo): 1, 2
- Glycerolipid metabolism: 1, 2
- Ubiquinone Biosynthesis: 1, 0
- Cellulose Metabolism: 1, 1
- Redox Metabolism: 1, 1
- Folate biosynthesis: 1, 1
- Fatty Acid Degradation: 1, 0
- Phosphate and sulfur: 1, 0
- Iron uptake and metabolism: 1, 0
- Membrane bioenergetics: 1, 1
- One carbon pool by folate: 1, 1
- Putative Transporters: 1, 1
- Glyoxylate Metabolism: 1, 1
- Glycogen Metabolism: 1, 1
- Butanoate metabolism: 1, 1
- Tyrosine metabolism: 1, 1
- Lipids: 1, 1
- Fatty acid elongation: 1, 1
- Anaplerotic Pathway: 1, 1
- Laminarine Metabolism: 1, 2
- Inositol phosphate metabolism: 1, 1
- NAD Metabolism: 1, 1
- Nicotinate and nicotinamide metabolism: 1, 1
- ORN transport: 1, 2
- Propanoate metabolism: 1, 2
- Nucleotides and nucleic acids: 1, 1
- Raffinose Metabolism: 1, 2
- Alternate Carbon source: 1, 1
- Secondary transporters: 1, 0
- Glyoxylate and dicarboxylate metabolism: 1, 0
- Oxidoreduction of electron transfer metabolites: 1, 0
- Cofactor and Prosthetic Group Metabolism: 1, 1
- Thiamine metabolism: 1, 1
- Tryptophan metabolism: 1, 2
- Transport, ABC system: 1, 1

Biomass reaction Biomass reaction: 0.000215957 10-Formyltetrahydrofolate + 0.497466 L-Alanine + 0.000215957 S-Adenosyl-L-methionine + 0.286451 L-Arginine + 0.233442 L-Asparagine + 0.233442 L-Aspartate + 52.4155 ATP + 0.00504062 Calcium + 0.00504062 Chloride + 0.000557809 Coenzyme A + 9.68419e-05 Co2+ + 0.129292 CTP + 0.000686609 Cu2+ + 0.0886878 L-Cysteine + 0.0253397 DATP + 0.0261638 DCTP + 0.0261638 DGTP + 0.0253397 DTTP + 0.000215957 Flavin adenine dinucleotide oxidized + 0.00650293 Fe2+ + 0.00756142 Fe3+ + 0.254849 L-Glutamine + 0.254849 L-Glutamate + 0.59329 Glycine + 0.208303 GTP + 47.0666 H2O + 0.0917461 L-Histidine + 0.281354 L-Isoleucine + 0.189029 Potassium + 0.436303 L-Leucine + 0.332324 L-Lysine + 0.148832 L-Methionine + 0.00840103 Magnesium + 0.000215957 5,10-Methylenetetrahydrofolate + 0.000669178 Mn2+ + 9.68419e-05 Menaquinol 8 + 0.00177318 Nicotinamide adenine dinucleotide + 0.000432883 Nicotinamide adenine dinucleotide phosphate + 0.179414 L-Phenylalanine + 0.214074 L-Proline + 0.000215957 Pyridoxal 5'-phosphate + 0.000215957 Riboflavin + 0.208977 L-Serine + 0.004201 Sulfate + 0.000215957 5,6,7,8-Tetrahydrofolate + 0.000215957 Thiamine diphosphate + 0.245675 L-Threonine + 0.0550478 L-Tryptophan + 0.133541 L-Tyrosine + 0.0968419 Undecaprenyl-diphospho-N-acetylmuramoyl-(N-acetylglucosamine)-L-ala-D-glu-meso-2,6-diaminopimeloyl-D-ala-D-ala + 0.139553 UTP + 0.409798 L-Valine + 0.000330231 Zinc => 52.2462 ADP + 52.2462 H+ + 52.242 Phosphate + 0.749462 Diphosphate